One subsystem of AGORA2 Salmonella enterica subsp enterica serovar Agona str 57 A 08, a genome-scale metabolic model of Salmonella enterica subsp enterica serovar Agona str 57 A 08, version 2.01: 12 reactions and 24 genes.

1. Alanyl Aminopeptidase (Cys-Gly), EC 3.4.11.1, 3.4.11.2, 3.4.11.23, 3.4.13.-, 3.4.13.18
   L-cysteinylglycine + H2O -> L-cysteine + Glycine  (cytosol)
   Genes: (WP_001018214.1 or SA57_RS02565) or SA57_RS00145 or SA57_RS06315 or SA57_RS20385 or SA57_RS10930 or (SA57_RS04880 or WP_000133541.1) or (SA57_RS21145 or SA57_RS10930)
   Rhea 28786; KEGG R00899; MetaNetX MNXR95828

2. Gamma-Glutamylcysteine Synthetase, EC 6.3.2.2
   ATP + L-cysteine + L-glutamate -> ADP + gamma-L-Glutamyl-L-cysteine + H+ + phosphate  (cytosol)
   Genes: SA57_RS14070 or WP_006893267.1 or WP_006893881.1
   Rhea 13288; KEGG R00894; MetaNetX MNXR100074

3. Glutathione Synthetase, EC 6.3.2.3
   ATP + gamma-L-Glutamyl-L-cysteine + Glycine -> ADP + Reduced glutathione + H+ + phosphate  (cytosol)
   Genes: WP_000593248.1 or SA57_RS04345
   Rhea 13560; KEGG R00497; MetaNetX MNXR100450

4. Glutathione: 15-HPETE oxidoreductase
   15(S)-HPETE(1-) + 2 Reduced glutathione <-> Oxidized glutathione + H2O + (15S)-15-Hydroxy-5,8,11-cis-13-trans-eicosatetraenoate  (cytosol)
   Genes: SA57_RS17680 or WP_001181566.1

5. glutathione disulfide reductase, EC 1.8.1.7
   2 Reduced glutathione + NADP+ <-> Oxidized glutathione + H+ + NADPH  (cytosol)
   Genes: SA57_RS05435
   MetaNetX MNXR2826

6. Glutathione Peroxidase, EC 1.11.1.9
   2 Reduced glutathione + Hydrogen peroxide -> Oxidized glutathione + 2 H2O  (cytosol)
   Genes: (SA57_RS17680 or WP_001181566.1) or (SA57_RS17680 or WP_001181566.1)
   MetaNetX MNXR2828

7. (5-L-Glutamyl)-L-Amino-Acid 5-Glutamyltransferase (Cyclizing), EC 2.3.2.4
   gamma-L-Glutamyl-L-cysteine -> 5-oxoprolinate + L-cysteine  (cytosol)
   Genes: WP_006891035.1
   KEGG R02743; MetaNetX MNXR105350

8. 5-Oxoproline Amidohydrolase (ATP-Hydrolysing) (Ir), EC 3.5.2.9
   5-oxoprolinate + ATP + 2 H2O -> ADP + L-glutamate + H+ + phosphate  (cytosol)
   Genes: WP_000105550.1 or SA57_RS04255
   MetaNetX MNXR33124

9. (5-Glutamyl)-peptide:amino-acid 5-glutamyltransferase, EC 2.3.2.2
   L-3-Cyanoalanine + L-glutamate + H+ <-> gamma-Glutamyl-beta-cyanoalanine + H2O  (cytosol)
   Genes: WP_006892912.1 or SA57_RS09900
   MetaNetX MNXR74185

10. (5-Glutamyl)-peptide:amino-acid 5-glutamyltransferase, EC 2.3.2.2
   L-3-Cyanoalanine + L-glutamate + 2 H+ -> gamma-Glutamyl-3-aminopropiononitrile + CO2 + H2O  (cytosol)
   Genes: WP_006892912.1 or SA57_RS09900
   MetaNetX MNXR79647

11. Gamma-glutamyltransferase, EC 2.3.2.2
   L-cysteinylglycine + L-glutamate -> Reduced glutathione + H2O  (cytosol)
   Genes: WP_006892912.1 or SA57_RS09900
   MetaNetX MNXR31648

12. trypanothione:hydroperoxide oxidoreductase
   N1,N8-Bis(glutathionyl)spermidine + Hydroperoxide <-> H2O + ROH + Trypanothione disulfide  (cytosol)
   Genes: WP_000152297.1 or WP_001068686.1

Genes: WP_006892912.1, SA57_RS09900, WP_001018214.1, SA57_RS02565, SA57_RS00145, SA57_RS06315, SA57_RS20385, SA57_RS10930, SA57_RS04880, WP_000133541.1, SA57_RS21145, SA57_RS14070, WP_006893267.1, WP_006893881.1, SA57_RS17680, WP_001181566.1, SA57_RS05435, WP_000593248.1, SA57_RS04345, WP_000105550.1, SA57_RS04255, WP_000152297.1, WP_001068686.1, WP_006891035.1

Subsystem: Glutathione metabolism